One subsystem of iJO1366TRFBA (opencobra/cobratoolbox), a genome-scale metabolic model of Escherichia coli str. K-12 substr. MG1655: 2144 reactions (part 5 of 9).
The model file names no subsystems; reactions are grouped by the subsystem or pathway that their identifiers have in BiGG, VMH, KEGG or MetaCyc, so a group may be only a fragment of its pathway.

reaction | equation | compartment | EC | gene rule | PMID
Glycero-3-phospho-1-inositol transport via diffusion (extracellular to periplasm) | Sn-Glycero-3-phospho-1-inositol [periplasm] -> Sn-Glycero-3-phospho-1-inositol [extracellular space] | several | - | - | -
Glycerophosphserine transport via diffusion (extracellular to periplasm) | Glycerophosphoserine [extracellular space] -> Glycerophosphoserine [periplasm] | several | - | - | -
Glycerophosphserine transport via diffusion (extracellular to periplasm) | Glycerophosphoserine [periplasm] -> Glycerophosphoserine [extracellular space] | several | - | - | -
Glycerophosphserine transport via diffusion (extracellular to periplasm) | Glycerophosphoserine [extracellular space] -> Glycerophosphoserine [periplasm] | several | - | - | -
Glycerophosphserine transport via diffusion (extracellular to periplasm) | Glycerophosphoserine [periplasm] -> Glycerophosphoserine [extracellular space] | several | - | - | -
Glycerophosphserine transport via diffusion (extracellular to periplasm) | Glycerophosphoserine [extracellular space] -> Glycerophosphoserine [periplasm] | several | - | - | -
Glycerophosphserine transport via diffusion (extracellular to periplasm) | Glycerophosphoserine [periplasm] -> Glycerophosphoserine [extracellular space] | several | - | - | -
Glycerophosphserine transport via diffusion (extracellular to periplasm) | Glycerophosphoserine [extracellular space] -> Glycerophosphoserine [periplasm] | several | - | - | -
Glycerophosphserine transport via diffusion (extracellular to periplasm) | Glycerophosphoserine [periplasm] -> Glycerophosphoserine [extracellular space] | several | - | - | -
Glucose 6-phosphate transport via diffusion (extracellular to periplasm) | D-Glucose 6-phosphate [extracellular space] -> D-Glucose 6-phosphate [periplasm] | several | - | - | -
Glucose 6-phosphate transport via diffusion (extracellular to periplasm) | D-Glucose 6-phosphate [periplasm] -> D-Glucose 6-phosphate [extracellular space] | several | - | - | -
Glucose 6-phosphate transport via diffusion (extracellular to periplasm) | D-Glucose 6-phosphate [extracellular space] -> D-Glucose 6-phosphate [periplasm] | several | - | - | -
Glucose 6-phosphate transport via diffusion (extracellular to periplasm) | D-Glucose 6-phosphate [periplasm] -> D-Glucose 6-phosphate [extracellular space] | several | - | - | -
Glucose 6-phosphate transport via diffusion (extracellular to periplasm) | D-Glucose 6-phosphate [extracellular space] -> D-Glucose 6-phosphate [periplasm] | several | - | - | -
Glucose 6-phosphate transport via diffusion (extracellular to periplasm) | D-Glucose 6-phosphate [periplasm] -> D-Glucose 6-phosphate [extracellular space] | several | - | - | -
Glucose 6-phosphate transport via diffusion (extracellular to periplasm) | D-Glucose 6-phosphate [extracellular space] -> D-Glucose 6-phosphate [periplasm] | several | - | - | -
Glucose 6-phosphate transport via diffusion (extracellular to periplasm) | D-Glucose 6-phosphate [periplasm] -> D-Glucose 6-phosphate [extracellular space] | several | - | - | -
D-galactose 1-phosphate transport via diffusion (extracellular to periplasm) | Alpha-D-Galactose 1-phosphate [extracellular space] -> Alpha-D-Galactose 1-phosphate [periplasm] | several | - | - | -
D-galactose 1-phosphate transport via diffusion (extracellular to periplasm) | Alpha-D-Galactose 1-phosphate [periplasm] -> Alpha-D-Galactose 1-phosphate [extracellular space] | several | - | - | -
D-galactose 1-phosphate transport via diffusion (extracellular to periplasm) | Alpha-D-Galactose 1-phosphate [extracellular space] -> Alpha-D-Galactose 1-phosphate [periplasm] | several | - | - | -
D-galactose 1-phosphate transport via diffusion (extracellular to periplasm) | Alpha-D-Galactose 1-phosphate [periplasm] -> Alpha-D-Galactose 1-phosphate [extracellular space] | several | - | - | -
D-galactose 1-phosphate transport via diffusion (extracellular to periplasm) | Alpha-D-Galactose 1-phosphate [extracellular space] -> Alpha-D-Galactose 1-phosphate [periplasm] | several | - | - | -
D-galactose 1-phosphate transport via diffusion (extracellular to periplasm) | Alpha-D-Galactose 1-phosphate [periplasm] -> Alpha-D-Galactose 1-phosphate [extracellular space] | several | - | - | -
D-galactose 1-phosphate transport via diffusion (extracellular to periplasm) | Alpha-D-Galactose 1-phosphate [extracellular space] -> Alpha-D-Galactose 1-phosphate [periplasm] | several | - | - | -
D-galactose 1-phosphate transport via diffusion (extracellular to periplasm) | Alpha-D-Galactose 1-phosphate [periplasm] -> Alpha-D-Galactose 1-phosphate [extracellular space] | several | - | - | -
Beta D-galactose transport via diffusion (extracellular to periplasm) | gal-bD [extracellular space] -> gal-bD [periplasm] | several | - | - | -
Beta D-galactose transport via diffusion (extracellular to periplasm) | gal-bD [periplasm] -> gal-bD [extracellular space] | several | - | - | -
Beta D-galactose transport via diffusion (extracellular to periplasm) | gal-bD [extracellular space] -> gal-bD [periplasm] | several | - | - | -
Beta D-galactose transport via diffusion (extracellular to periplasm) | gal-bD [periplasm] -> gal-bD [extracellular space] | several | - | - | -
Beta D-galactose transport via diffusion (extracellular to periplasm) | gal-bD [extracellular space] -> gal-bD [periplasm] | several | - | - | -
Beta D-galactose transport via diffusion (extracellular to periplasm) | gal-bD [periplasm] -> gal-bD [extracellular space] | several | - | - | -
Beta D-galactose transport via diffusion (extracellular to periplasm) | gal-bD [extracellular space] -> gal-bD [periplasm] | several | - | - | -
Beta D-galactose transport via diffusion (extracellular to periplasm) | gal-bD [periplasm] -> gal-bD [extracellular space] | several | - | - | -
L-galactonate transport via diffusion (extracellular to periplasm) | galctn-L [extracellular space] -> galctn-L [periplasm] | several | - | - | -
L-galactonate transport via diffusion (extracellular to periplasm) | galctn-L [periplasm] -> galctn-L [extracellular space] | several | - | - | -
L-galactonate transport via diffusion (extracellular to periplasm) | galctn-L [extracellular space] -> galctn-L [periplasm] | several | - | - | -
L-galactonate transport via diffusion (extracellular to periplasm) | galctn-L [periplasm] -> galctn-L [extracellular space] | several | - | - | -
L-galactonate transport via diffusion (extracellular to periplasm) | galctn-L [extracellular space] -> galctn-L [periplasm] | several | - | - | -
L-galactonate transport via diffusion (extracellular to periplasm) | galctn-L [periplasm] -> galctn-L [extracellular space] | several | - | - | -
L-galactonate transport via diffusion (extracellular to periplasm) | galctn-L [extracellular space] -> galctn-L [periplasm] | several | - | - | -
L-galactonate transport via diffusion (extracellular to periplasm) | galctn-L [periplasm] -> galctn-L [extracellular space] | several | - | - | -
D-galactonate transport via diffusion (extracellular to periplasm) | galctn-D [extracellular space] -> galctn-D [periplasm] | several | - | - | -
D-galactonate transport via diffusion (extracellular to periplasm) | galctn-D [periplasm] -> galctn-D [extracellular space] | several | - | - | -
D-galactonate transport via diffusion (extracellular to periplasm) | galctn-D [extracellular space] -> galctn-D [periplasm] | several | - | - | -
D-galactonate transport via diffusion (extracellular to periplasm) | galctn-D [periplasm] -> galctn-D [extracellular space] | several | - | - | -
D-galactonate transport via diffusion (extracellular to periplasm) | galctn-D [extracellular space] -> galctn-D [periplasm] | several | - | - | -
D-galactonate transport via diffusion (extracellular to periplasm) | galctn-D [periplasm] -> galctn-D [extracellular space] | several | - | - | -
D-galactonate transport via diffusion (extracellular to periplasm) | galctn-D [extracellular space] -> galctn-D [periplasm] | several | - | - | -
D-galactonate transport via diffusion (extracellular to periplasm) | galctn-D [periplasm] -> galctn-D [extracellular space] | several | - | - | -
D-galactarte transport via diffusion (extracellular to periplasm) | galct-D [extracellular space] -> galct-D [periplasm] | several | - | - | -
D-galactarte transport via diffusion (extracellular to periplasm) | galct-D [periplasm] -> galct-D [extracellular space] | several | - | - | -
D-galactarte transport via diffusion (extracellular to periplasm) | galct-D [extracellular space] -> galct-D [periplasm] | several | - | - | -
D-galactarte transport via diffusion (extracellular to periplasm) | galct-D [periplasm] -> galct-D [extracellular space] | several | - | - | -
D-galactarte transport via diffusion (extracellular to periplasm) | galct-D [extracellular space] -> galct-D [periplasm] | several | - | - | -
D-galactarte transport via diffusion (extracellular to periplasm) | galct-D [periplasm] -> galct-D [extracellular space] | several | - | - | -
D-galactarte transport via diffusion (extracellular to periplasm) | galct-D [extracellular space] -> galct-D [periplasm] | several | - | - | -
D-galactarte transport via diffusion (extracellular to periplasm) | galct-D [periplasm] -> galct-D [extracellular space] | several | - | - | -
Galactitol transport via diffusion (extracellular to periplasm) | Galactitol [extracellular space] -> Galactitol [periplasm] | several | - | - | -
Galactitol transport via diffusion (extracellular to periplasm) | Galactitol [periplasm] -> Galactitol [extracellular space] | several | - | - | -
Galactitol transport via diffusion (extracellular to periplasm) | Galactitol [extracellular space] -> Galactitol [periplasm] | several | - | - | -
Galactitol transport via diffusion (extracellular to periplasm) | Galactitol [periplasm] -> Galactitol [extracellular space] | several | - | - | -
Galactitol transport via diffusion (extracellular to periplasm) | Galactitol [extracellular space] -> Galactitol [periplasm] | several | - | - | -
Galactitol transport via diffusion (extracellular to periplasm) | Galactitol [periplasm] -> Galactitol [extracellular space] | several | - | - | -
Galactitol transport via diffusion (extracellular to periplasm) | Galactitol [extracellular space] -> Galactitol [periplasm] | several | - | - | -
Galactitol transport via diffusion (extracellular to periplasm) | Galactitol [periplasm] -> Galactitol [extracellular space] | several | - | - | -
D-galacturonate transport via diffusion (extracellular to periplasm) | D-Galacturonate [extracellular space] -> D-Galacturonate [periplasm] | several | - | - | -
D-galacturonate transport via diffusion (extracellular to periplasm) | D-Galacturonate [periplasm] -> D-Galacturonate [extracellular space] | several | - | - | -
D-galacturonate transport via diffusion (extracellular to periplasm) | D-Galacturonate [extracellular space] -> D-Galacturonate [periplasm] | several | - | - | -
D-galacturonate transport via diffusion (extracellular to periplasm) | D-Galacturonate [periplasm] -> D-Galacturonate [extracellular space] | several | - | - | -
D-galacturonate transport via diffusion (extracellular to periplasm) | D-Galacturonate [extracellular space] -> D-Galacturonate [periplasm] | several | - | - | -
D-galacturonate transport via diffusion (extracellular to periplasm) | D-Galacturonate [periplasm] -> D-Galacturonate [extracellular space] | several | - | - | -
D-galacturonate transport via diffusion (extracellular to periplasm) | D-Galacturonate [extracellular space] -> D-Galacturonate [periplasm] | several | - | - | -
D-galacturonate transport via diffusion (extracellular to periplasm) | D-Galacturonate [periplasm] -> D-Galacturonate [extracellular space] | several | - | - | -
D-galactose transport via diffusion (extracellular to periplasm) | D-Galactose [extracellular space] -> D-Galactose [periplasm] | several | - | - | -
D-galactose transport via diffusion (extracellular to periplasm) | D-Galactose [periplasm] -> D-Galactose [extracellular space] | several | - | - | -
D-galactose transport via diffusion (extracellular to periplasm) | D-Galactose [extracellular space] -> D-Galactose [periplasm] | several | - | - | -
D-galactose transport via diffusion (extracellular to periplasm) | D-Galactose [periplasm] -> D-Galactose [extracellular space] | several | - | - | -
D-galactose transport via diffusion (extracellular to periplasm) | D-Galactose [extracellular space] -> D-Galactose [periplasm] | several | - | - | -
D-galactose transport via diffusion (extracellular to periplasm) | D-Galactose [periplasm] -> D-Galactose [extracellular space] | several | - | - | -
D-galactose transport via diffusion (extracellular to periplasm) | D-Galactose [extracellular space] -> D-Galactose [periplasm] | several | - | - | -
D-galactose transport via diffusion (extracellular to periplasm) | D-Galactose [periplasm] -> D-Galactose [extracellular space] | several | - | - | -
D-glucosamine 6-phosphate transport via diffusion (extracellular to periplasm) | D-Glucosamine 6-phosphate [extracellular space] -> D-Glucosamine 6-phosphate [periplasm] | several | - | - | -
D-glucosamine 6-phosphate transport via diffusion (extracellular to periplasm) | D-Glucosamine 6-phosphate [periplasm] -> D-Glucosamine 6-phosphate [extracellular space] | several | - | - | -
D-glucosamine 6-phosphate transport via diffusion (extracellular to periplasm) | D-Glucosamine 6-phosphate [extracellular space] -> D-Glucosamine 6-phosphate [periplasm] | several | - | - | -
D-glucosamine 6-phosphate transport via diffusion (extracellular to periplasm) | D-Glucosamine 6-phosphate [periplasm] -> D-Glucosamine 6-phosphate [extracellular space] | several | - | - | -
D-glucosamine 6-phosphate transport via diffusion (extracellular to periplasm) | D-Glucosamine 6-phosphate [extracellular space] -> D-Glucosamine 6-phosphate [periplasm] | several | - | - | -
D-glucosamine 6-phosphate transport via diffusion (extracellular to periplasm) | D-Glucosamine 6-phosphate [periplasm] -> D-Glucosamine 6-phosphate [extracellular space] | several | - | - | -
D-glucosamine 6-phosphate transport via diffusion (extracellular to periplasm) | D-Glucosamine 6-phosphate [extracellular space] -> D-Glucosamine 6-phosphate [periplasm] | several | - | - | -
D-glucosamine 6-phosphate transport via diffusion (extracellular to periplasm) | D-Glucosamine 6-phosphate [periplasm] -> D-Glucosamine 6-phosphate [extracellular space] | several | - | - | -
D-glucosamine transport via diffusion (extracellular to periplasm) | D-Glucosamine [extracellular space] -> D-Glucosamine [periplasm] | several | - | - | -
D-glucosamine transport via diffusion (extracellular to periplasm) | D-Glucosamine [periplasm] -> D-Glucosamine [extracellular space] | several | - | - | -
D-glucosamine transport via diffusion (extracellular to periplasm) | D-Glucosamine [extracellular space] -> D-Glucosamine [periplasm] | several | - | - | -
D-glucosamine transport via diffusion (extracellular to periplasm) | D-Glucosamine [periplasm] -> D-Glucosamine [extracellular space] | several | - | - | -
D-glucosamine transport via diffusion (extracellular to periplasm) | D-Glucosamine [extracellular space] -> D-Glucosamine [periplasm] | several | - | - | -
D-glucosamine transport via diffusion (extracellular to periplasm) | D-Glucosamine [periplasm] -> D-Glucosamine [extracellular space] | several | - | - | -
D-glucosamine transport via diffusion (extracellular to periplasm) | D-Glucosamine [extracellular space] -> D-Glucosamine [periplasm] | several | - | - | -
D-glucosamine transport via diffusion (extracellular to periplasm) | D-Glucosamine [periplasm] -> D-Glucosamine [extracellular space] | several | - | - | -
Gamma-butyrobetaine transport via diffusion (extracellular to periplasm) | Gamma-butyrobetaine [extracellular space] -> Gamma-butyrobetaine [periplasm] | several | - | - | -
Gamma-butyrobetaine transport via diffusion (extracellular to periplasm) | Gamma-butyrobetaine [periplasm] -> Gamma-butyrobetaine [extracellular space] | several | - | - | -
Gamma-butyrobetaine transport via diffusion (extracellular to periplasm) | Gamma-butyrobetaine [extracellular space] -> Gamma-butyrobetaine [periplasm] | several | - | - | -
Gamma-butyrobetaine transport via diffusion (extracellular to periplasm) | Gamma-butyrobetaine [periplasm] -> Gamma-butyrobetaine [extracellular space] | several | - | - | -
Gamma-butyrobetaine transport via diffusion (extracellular to periplasm) | Gamma-butyrobetaine [extracellular space] -> Gamma-butyrobetaine [periplasm] | several | - | - | -
Gamma-butyrobetaine transport via diffusion (extracellular to periplasm) | Gamma-butyrobetaine [periplasm] -> Gamma-butyrobetaine [extracellular space] | several | - | - | -
Gamma-butyrobetaine transport via diffusion (extracellular to periplasm) | Gamma-butyrobetaine [extracellular space] -> Gamma-butyrobetaine [periplasm] | several | - | - | -
Gamma-butyrobetaine transport via diffusion (extracellular to periplasm) | Gamma-butyrobetaine [periplasm] -> Gamma-butyrobetaine [extracellular space] | several | - | - | -
D-gluconate transport via diffusion (extracellular to periplasm) | D-Gluconate [extracellular space] -> D-Gluconate [periplasm] | several | - | - | -
D-gluconate transport via diffusion (extracellular to periplasm) | D-Gluconate [periplasm] -> D-Gluconate [extracellular space] | several | - | - | -
D-gluconate transport via diffusion (extracellular to periplasm) | D-Gluconate [extracellular space] -> D-Gluconate [periplasm] | several | - | - | -
D-gluconate transport via diffusion (extracellular to periplasm) | D-Gluconate [periplasm] -> D-Gluconate [extracellular space] | several | - | - | -
D-gluconate transport via diffusion (extracellular to periplasm) | D-Gluconate [extracellular space] -> D-Gluconate [periplasm] | several | - | - | -
D-gluconate transport via diffusion (extracellular to periplasm) | D-Gluconate [periplasm] -> D-Gluconate [extracellular space] | several | - | - | -
D-gluconate transport via diffusion (extracellular to periplasm) | D-Gluconate [extracellular space] -> D-Gluconate [periplasm] | several | - | - | -
D-gluconate transport via diffusion (extracellular to periplasm) | D-Gluconate [periplasm] -> D-Gluconate [extracellular space] | several | - | - | -
D-glucarate transport via diffusion (extracellular to periplasm) | D-Glucarate [extracellular space] -> D-Glucarate [periplasm] | several | - | - | -
D-glucarate transport via diffusion (extracellular to periplasm) | D-Glucarate [periplasm] -> D-Glucarate [extracellular space] | several | - | - | -
D-glucarate transport via diffusion (extracellular to periplasm) | D-Glucarate [extracellular space] -> D-Glucarate [periplasm] | several | - | - | -
D-glucarate transport via diffusion (extracellular to periplasm) | D-Glucarate [periplasm] -> D-Glucarate [extracellular space] | several | - | - | -
D-glucarate transport via diffusion (extracellular to periplasm) | D-Glucarate [extracellular space] -> D-Glucarate [periplasm] | several | - | - | -
D-glucarate transport via diffusion (extracellular to periplasm) | D-Glucarate [periplasm] -> D-Glucarate [extracellular space] | several | - | - | -
D-glucarate transport via diffusion (extracellular to periplasm) | D-Glucarate [extracellular space] -> D-Glucarate [periplasm] | several | - | - | -
D-glucarate transport via diffusion (extracellular to periplasm) | D-Glucarate [periplasm] -> D-Glucarate [extracellular space] | several | - | - | -
D-glucuronate 1-phosphate transport via diffusion (extracellular to periplasm) | D-Glucuronate 1-phosphate [extracellular space] -> D-Glucuronate 1-phosphate [periplasm] | several | - | - | -
D-glucuronate 1-phosphate transport via diffusion (extracellular to periplasm) | D-Glucuronate 1-phosphate [periplasm] -> D-Glucuronate 1-phosphate [extracellular space] | several | - | - | -
D-glucuronate 1-phosphate transport via diffusion (extracellular to periplasm) | D-Glucuronate 1-phosphate [extracellular space] -> D-Glucuronate 1-phosphate [periplasm] | several | - | - | -
D-glucuronate 1-phosphate transport via diffusion (extracellular to periplasm) | D-Glucuronate 1-phosphate [periplasm] -> D-Glucuronate 1-phosphate [extracellular space] | several | - | - | -
D-glucuronate 1-phosphate transport via diffusion (extracellular to periplasm) | D-Glucuronate 1-phosphate [extracellular space] -> D-Glucuronate 1-phosphate [periplasm] | several | - | - | -
D-glucuronate 1-phosphate transport via diffusion (extracellular to periplasm) | D-Glucuronate 1-phosphate [periplasm] -> D-Glucuronate 1-phosphate [extracellular space] | several | - | - | -
D-glucuronate 1-phosphate transport via diffusion (extracellular to periplasm) | D-Glucuronate 1-phosphate [extracellular space] -> D-Glucuronate 1-phosphate [periplasm] | several | - | - | -
D-glucuronate 1-phosphate transport via diffusion (extracellular to periplasm) | D-Glucuronate 1-phosphate [periplasm] -> D-Glucuronate 1-phosphate [extracellular space] | several | - | - | -
D-glucuronat transport via diffusion (extracellular to periplasm) | D-Glucuronate [extracellular space] -> D-Glucuronate [periplasm] | several | - | - | -
D-glucuronat transport via diffusion (extracellular to periplasm) | D-Glucuronate [periplasm] -> D-Glucuronate [extracellular space] | several | - | - | -
D-glucuronat transport via diffusion (extracellular to periplasm) | D-Glucuronate [extracellular space] -> D-Glucuronate [periplasm] | several | - | - | -
D-glucuronat transport via diffusion (extracellular to periplasm) | D-Glucuronate [periplasm] -> D-Glucuronate [extracellular space] | several | - | - | -
D-glucuronat transport via diffusion (extracellular to periplasm) | D-Glucuronate [extracellular space] -> D-Glucuronate [periplasm] | several | - | - | -
D-glucuronat transport via diffusion (extracellular to periplasm) | D-Glucuronate [periplasm] -> D-Glucuronate [extracellular space] | several | - | - | -
D-glucuronat transport via diffusion (extracellular to periplasm) | D-Glucuronate [extracellular space] -> D-Glucuronate [periplasm] | several | - | - | -
D-glucuronat transport via diffusion (extracellular to periplasm) | D-Glucuronate [periplasm] -> D-Glucuronate [extracellular space] | several | - | - | -
Glucose transport via diffusion (extracellular to periplasm) | glc-D [extracellular space] -> glc-D [periplasm] | several | - | - | -
Glucose transport via diffusion (extracellular to periplasm) | glc-D [periplasm] -> glc-D [extracellular space] | several | - | - | -
Glucose transport via diffusion (extracellular to periplasm) | glc-D [extracellular space] -> glc-D [periplasm] | several | - | - | -
Glucose transport via diffusion (extracellular to periplasm) | glc-D [periplasm] -> glc-D [extracellular space] | several | - | - | -
Glucose transport via diffusion (extracellular to periplasm) | glc-D [extracellular space] -> glc-D [periplasm] | several | - | - | -
Glucose transport via diffusion (extracellular to periplasm) | glc-D [periplasm] -> glc-D [extracellular space] | several | - | - | -
Glucose transport via diffusion (extracellular to periplasm) | glc-D [extracellular space] -> glc-D [periplasm] | several | - | - | -
Glucose transport via diffusion (extracellular to periplasm) | glc-D [periplasm] -> glc-D [extracellular space] | several | - | - | -
L-glutamine transport via diffusion (extracellular to periplasm) | gln-L [extracellular space] -> gln-L [periplasm] | several | - | - | -
L-glutamine transport via diffusion (extracellular to periplasm) | gln-L [periplasm] -> gln-L [extracellular space] | several | - | - | -
L-glutamine transport via diffusion (extracellular to periplasm) | gln-L [extracellular space] -> gln-L [periplasm] | several | - | - | -
L-glutamine transport via diffusion (extracellular to periplasm) | gln-L [periplasm] -> gln-L [extracellular space] | several | - | - | -
L-glutamine transport via diffusion (extracellular to periplasm) | gln-L [extracellular space] -> gln-L [periplasm] | several | - | - | -
L-glutamine transport via diffusion (extracellular to periplasm) | gln-L [periplasm] -> gln-L [extracellular space] | several | - | - | -
L-glutamine transport via diffusion (extracellular to periplasm) | gln-L [extracellular space] -> gln-L [periplasm] | several | - | - | -
L-glutamine transport via diffusion (extracellular to periplasm) | gln-L [periplasm] -> gln-L [extracellular space] | several | - | - | -
L-glutamate transport via diffusion (extracellular to periplasm) | glu-L [extracellular space] -> glu-L [periplasm] | several | - | - | -
L-glutamate transport via diffusion (extracellular to periplasm) | glu-L [periplasm] -> glu-L [extracellular space] | several | - | - | -
L-glutamate transport via diffusion (extracellular to periplasm) | glu-L [extracellular space] -> glu-L [periplasm] | several | - | - | -
L-glutamate transport via diffusion (extracellular to periplasm) | glu-L [periplasm] -> glu-L [extracellular space] | several | - | - | -
L-glutamate transport via diffusion (extracellular to periplasm) | glu-L [extracellular space] -> glu-L [periplasm] | several | - | - | -
L-glutamate transport via diffusion (extracellular to periplasm) | glu-L [periplasm] -> glu-L [extracellular space] | several | - | - | -
L-glutamate transport via diffusion (extracellular to periplasm) | glu-L [extracellular space] -> glu-L [periplasm] | several | - | - | -
L-glutamate transport via diffusion (extracellular to periplasm) | glu-L [periplasm] -> glu-L [extracellular space] | several | - | - | -
Glyceraldehyde transport via diffusion (extracellular to periplasm) | D-Glyceraldehyde [extracellular space] -> D-Glyceraldehyde [periplasm] | several | - | - | -
Glyceraldehyde transport via diffusion (extracellular to periplasm) | D-Glyceraldehyde [periplasm] -> D-Glyceraldehyde [extracellular space] | several | - | - | -
Glyceraldehyde transport via diffusion (extracellular to periplasm) | D-Glyceraldehyde [extracellular space] -> D-Glyceraldehyde [periplasm] | several | - | - | -
Glyceraldehyde transport via diffusion (extracellular to periplasm) | D-Glyceraldehyde [periplasm] -> D-Glyceraldehyde [extracellular space] | several | - | - | -
Glyceraldehyde transport via diffusion (extracellular to periplasm) | D-Glyceraldehyde [extracellular space] -> D-Glyceraldehyde [periplasm] | several | - | - | -
Glyceraldehyde transport via diffusion (extracellular to periplasm) | D-Glyceraldehyde [periplasm] -> D-Glyceraldehyde [extracellular space] | several | - | - | -
Glyceraldehyde transport via diffusion (extracellular to periplasm) | D-Glyceraldehyde [extracellular space] -> D-Glyceraldehyde [periplasm] | several | - | - | -
Glyceraldehyde transport via diffusion (extracellular to periplasm) | D-Glyceraldehyde [periplasm] -> D-Glyceraldehyde [extracellular space] | several | - | - | -
Glycine betaine transport via diffusion (extracellular to periplasm) | Glycine betaine [extracellular space] -> Glycine betaine [periplasm] | several | - | - | -
Glycine betaine transport via diffusion (extracellular to periplasm) | Glycine betaine [periplasm] -> Glycine betaine [extracellular space] | several | - | - | -
Glycine betaine transport via diffusion (extracellular to periplasm) | Glycine betaine [extracellular space] -> Glycine betaine [periplasm] | several | - | - | -
Glycine betaine transport via diffusion (extracellular to periplasm) | Glycine betaine [periplasm] -> Glycine betaine [extracellular space] | several | - | - | -
Glycine betaine transport via diffusion (extracellular to periplasm) | Glycine betaine [extracellular space] -> Glycine betaine [periplasm] | several | - | - | -
Glycine betaine transport via diffusion (extracellular to periplasm) | Glycine betaine [periplasm] -> Glycine betaine [extracellular space] | several | - | - | -
Glycine betaine transport via diffusion (extracellular to periplasm) | Glycine betaine [extracellular space] -> Glycine betaine [periplasm] | several | - | - | -
Glycine betaine transport via diffusion (extracellular to periplasm) | Glycine betaine [periplasm] -> Glycine betaine [extracellular space] | several | - | - | -
Glycerol-2-phosphate transport via diffusion (extracellular to periplasm) | Glycerol 2-phosphate [extracellular space] -> Glycerol 2-phosphate [periplasm] | several | - | - | -
Glycerol-2-phosphate transport via diffusion (extracellular to periplasm) | Glycerol 2-phosphate [periplasm] -> Glycerol 2-phosphate [extracellular space] | several | - | - | -
Glycerol-2-phosphate transport via diffusion (extracellular to periplasm) | Glycerol 2-phosphate [extracellular space] -> Glycerol 2-phosphate [periplasm] | several | - | - | -
Glycerol-2-phosphate transport via diffusion (extracellular to periplasm) | Glycerol 2-phosphate [periplasm] -> Glycerol 2-phosphate [extracellular space] | several | - | - | -
Glycerol-2-phosphate transport via diffusion (extracellular to periplasm) | Glycerol 2-phosphate [extracellular space] -> Glycerol 2-phosphate [periplasm] | several | - | - | -
Glycerol-2-phosphate transport via diffusion (extracellular to periplasm) | Glycerol 2-phosphate [periplasm] -> Glycerol 2-phosphate [extracellular space] | several | - | - | -
Glycerol-2-phosphate transport via diffusion (extracellular to periplasm) | Glycerol 2-phosphate [extracellular space] -> Glycerol 2-phosphate [periplasm] | several | - | - | -
Glycerol-2-phosphate transport via diffusion (extracellular to periplasm) | Glycerol 2-phosphate [periplasm] -> Glycerol 2-phosphate [extracellular space] | several | - | - | -
Glycerol-3-phosphate transport via diffusion (extracellular to periplasm) | Glycerol 3-phosphate [extracellular space] -> Glycerol 3-phosphate [periplasm] | several | - | - | -
Glycerol-3-phosphate transport via diffusion (extracellular to periplasm) | Glycerol 3-phosphate [periplasm] -> Glycerol 3-phosphate [extracellular space] | several | - | - | -
Glycerol-3-phosphate transport via diffusion (extracellular to periplasm) | Glycerol 3-phosphate [extracellular space] -> Glycerol 3-phosphate [periplasm] | several | - | - | -
Glycerol-3-phosphate transport via diffusion (extracellular to periplasm) | Glycerol 3-phosphate [periplasm] -> Glycerol 3-phosphate [extracellular space] | several | - | - | -
Glycerol-3-phosphate transport via diffusion (extracellular to periplasm) | Glycerol 3-phosphate [extracellular space] -> Glycerol 3-phosphate [periplasm] | several | - | - | -
Glycerol-3-phosphate transport via diffusion (extracellular to periplasm) | Glycerol 3-phosphate [periplasm] -> Glycerol 3-phosphate [extracellular space] | several | - | - | -
Glycerol-3-phosphate transport via diffusion (extracellular to periplasm) | Glycerol 3-phosphate [extracellular space] -> Glycerol 3-phosphate [periplasm] | several | - | - | -
Glycerol-3-phosphate transport via diffusion (extracellular to periplasm) | Glycerol 3-phosphate [periplasm] -> Glycerol 3-phosphate [extracellular space] | several | - | - | -
D-glycerate transport via diffusion (extracellular to periplasm) | (R)-Glycerate [extracellular space] -> (R)-Glycerate [periplasm] | several | - | - | -
D-glycerate transport via diffusion (extracellular to periplasm) | (R)-Glycerate [periplasm] -> (R)-Glycerate [extracellular space] | several | - | - | -
D-glycerate transport via diffusion (extracellular to periplasm) | (R)-Glycerate [extracellular space] -> (R)-Glycerate [periplasm] | several | - | - | -
D-glycerate transport via diffusion (extracellular to periplasm) | (R)-Glycerate [periplasm] -> (R)-Glycerate [extracellular space] | several | - | - | -
D-glycerate transport via diffusion (extracellular to periplasm) | (R)-Glycerate [extracellular space] -> (R)-Glycerate [periplasm] | several | - | - | -
D-glycerate transport via diffusion (extracellular to periplasm) | (R)-Glycerate [periplasm] -> (R)-Glycerate [extracellular space] | several | - | - | -
D-glycerate transport via diffusion (extracellular to periplasm) | (R)-Glycerate [extracellular space] -> (R)-Glycerate [periplasm] | several | - | - | -
D-glycerate transport via diffusion (extracellular to periplasm) | (R)-Glycerate [periplasm] -> (R)-Glycerate [extracellular space] | several | - | - | -
Glycolate transport via diffusion (extracellular to periplasm) | Glycolate C2H3O3 [extracellular space] -> Glycolate C2H3O3 [periplasm] | several | - | - | -
Glycolate transport via diffusion (extracellular to periplasm) | Glycolate C2H3O3 [periplasm] -> Glycolate C2H3O3 [extracellular space] | several | - | - | -
Glycolate transport via diffusion (extracellular to periplasm) | Glycolate C2H3O3 [extracellular space] -> Glycolate C2H3O3 [periplasm] | several | - | - | -
Glycolate transport via diffusion (extracellular to periplasm) | Glycolate C2H3O3 [periplasm] -> Glycolate C2H3O3 [extracellular space] | several | - | - | -
Glycolate transport via diffusion (extracellular to periplasm) | Glycolate C2H3O3 [extracellular space] -> Glycolate C2H3O3 [periplasm] | several | - | - | -
Glycolate transport via diffusion (extracellular to periplasm) | Glycolate C2H3O3 [periplasm] -> Glycolate C2H3O3 [extracellular space] | several | - | - | -
Glycolate transport via diffusion (extracellular to periplasm) | Glycolate C2H3O3 [extracellular space] -> Glycolate C2H3O3 [periplasm] | several | - | - | -
Glycolate transport via diffusion (extracellular to periplasm) | Glycolate C2H3O3 [periplasm] -> Glycolate C2H3O3 [extracellular space] | several | - | - | -
Glycerol transport via diffusion (extracellular to periplasm) | Glycerol [extracellular space] -> Glycerol [periplasm] | several | - | - | -
Glycerol transport via diffusion (extracellular to periplasm) | Glycerol [periplasm] -> Glycerol [extracellular space] | several | - | - | -
Glycerol transport via diffusion (extracellular to periplasm) | Glycerol [extracellular space] -> Glycerol [periplasm] | several | - | - | -
Glycerol transport via diffusion (extracellular to periplasm) | Glycerol [periplasm] -> Glycerol [extracellular space] | several | - | - | -
Glycerol transport via diffusion (extracellular to periplasm) | Glycerol [extracellular space] -> Glycerol [periplasm] | several | - | - | -
Glycerol transport via diffusion (extracellular to periplasm) | Glycerol [periplasm] -> Glycerol [extracellular space] | several | - | - | -
Glycerol transport via diffusion (extracellular to periplasm) | Glycerol [extracellular space] -> Glycerol [periplasm] | several | - | - | -
Glycerol transport via diffusion (extracellular to periplasm) | Glycerol [periplasm] -> Glycerol [extracellular space] | several | - | - | -
Glycine transport via diffusion (extracellular to periplasm) | Glycine [extracellular space] -> Glycine [periplasm] | several | - | - | -
Glycine transport via diffusion (extracellular to periplasm) | Glycine [periplasm] -> Glycine [extracellular space] | several | - | - | -
Glycine transport via diffusion (extracellular to periplasm) | Glycine [extracellular space] -> Glycine [periplasm] | several | - | - | -
Glycine transport via diffusion (extracellular to periplasm) | Glycine [periplasm] -> Glycine [extracellular space] | several | - | - | -
Glycine transport via diffusion (extracellular to periplasm) | Glycine [extracellular space] -> Glycine [periplasm] | several | - | - | -
Glycine transport via diffusion (extracellular to periplasm) | Glycine [periplasm] -> Glycine [extracellular space] | several | - | - | -
Glycine transport via diffusion (extracellular to periplasm) | Glycine [extracellular space] -> Glycine [periplasm] | several | - | - | -
Glycine transport via diffusion (extracellular to periplasm) | Glycine [periplasm] -> Glycine [extracellular space] | several | - | - | -
GMP transport via diffusion (extracellular to periplasm) | GMP C10H12N5O8P [extracellular space] -> GMP C10H12N5O8P [periplasm] | several | - | - | -
GMP transport via diffusion (extracellular to periplasm) | GMP C10H12N5O8P [periplasm] -> GMP C10H12N5O8P [extracellular space] | several | - | - | -
GMP transport via diffusion (extracellular to periplasm) | GMP C10H12N5O8P [extracellular space] -> GMP C10H12N5O8P [periplasm] | several | - | - | -
GMP transport via diffusion (extracellular to periplasm) | GMP C10H12N5O8P [periplasm] -> GMP C10H12N5O8P [extracellular space] | several | - | - | -
GMP transport via diffusion (extracellular to periplasm) | GMP C10H12N5O8P [extracellular space] -> GMP C10H12N5O8P [periplasm] | several | - | - | -
GMP transport via diffusion (extracellular to periplasm) | GMP C10H12N5O8P [periplasm] -> GMP C10H12N5O8P [extracellular space] | several | - | - | -
GMP transport via diffusion (extracellular to periplasm) | GMP C10H12N5O8P [extracellular space] -> GMP C10H12N5O8P [periplasm] | several | - | - | -
GMP transport via diffusion (extracellular to periplasm) | GMP C10H12N5O8P [periplasm] -> GMP C10H12N5O8P [extracellular space] | several | - | - | -

Subsystem: Transport, Outer Membrane Porin